A KEGG organism pathway
Organism: Mycoplasmopsis fermentans PG18 (Prokaryotes > Bacteria > Mycoplasmatota > Mycoplasmopsis)
The steps and any description are KEGG's general ones. This genome's genes are matched to them by orthology.

[Reactions]
- Glycine => L-Serine. 5,10-Methylenetetrahydrofolate + Glycine + H2O <=> Tetrahydrofolate + L-Serine (R00945, EC 2.1.2.1). Catalysed by glycine hydroxymethyltransferase: MBIO_0176.
- Glycine => Ammonia. Glycine + Tetrahydrofolate + NAD+ <=> 5,10-Methylenetetrahydrofolate + Ammonia + CO2 + NADH + H+ (R01221, EC 1.4.1.27). Catalysed by dihydrolipoyl dehydrogenase: MBIO_0614.
- 4-Hydroxy-2-oxoglutarate <=> Pyruvate + Glyoxylate (R00470, EC 4.1.3.42). Catalysed by 2-dehydro-3-deoxyphosphogluconate aldolase / (4S)-4-hydroxy-2-oxoglutarate aldolase: MBIO_0037.

Name of this pathway: Glyoxylate and dicarboxylate metabolism - Mycoplasmopsis fermentans PG18
KEGG pathway mfp00630
Class: Metabolism > Carbohydrate metabolism
